One subsystem of Lactobacillus salivarius strain KLA003 (Tjmoutinho/Lactobacillus), a genome-scale metabolic model of Ligilactobacillus salivarius: 3 reactions and 2 genes.
The model file names no subsystems; reactions are grouped by the subsystem or pathway that their identifiers have in BiGG, VMH, KEGG or MetaCyc, so a group may be only a fragment of its pathway.

reaction | equation | compartment | EC | gene rule | PMID
rxn03366 | H2O + NADP + 5-(2'-Formylethyl)-4,6-dihydroxypicolinate <-> NADPH + 2 H+ + 5-(2'-Carboxyethyl)-4,6-dihydroxypicolinate | cytosol | 1.2.1.- | 1624__SBML_DOTSSBML_DOT__peg_._502 | -
rxn03365 | H2O + NAD + 5-(2'-Formylethyl)-4,6-dihydroxypicolinate <-> NADH + 2 H+ + 5-(2'-Carboxyethyl)-4,6-dihydroxypicolinate | cytosol | 1.2.1.- | 1624__SBML_DOTSSBML_DOT__peg_._502 | -
Indole-3-acetamide amidohydrolase | H2O + Indole-3-acetamide -> NH3 + Indoleacetate | cytosol | 3.5.1.4 | 1624__SBML_DOTSSBML_DOT__peg_._1917 | -

Subsystem: Tryptophan metabolism